Aminoacyl-tRNA biosynthesis - Mycoplasmopsis synoviae ATCC 25204
KEGG pathway mso00970
Organism: Mycoplasmopsis synoviae ATCC 25204 (Prokaryotes > Bacteria > Mycoplasmatota > Mycoplasmopsis)
Genes are placed on KEGG's reference pathway by orthology. The organism may not use every step.
Only part of this genome's gene assignments is listed here.
Class: Genetic Information Processing > Translation

Reactions:
- L-Tyrosine => L-Tyrosyl-tRNA(Tyr). ATP + L-Tyrosine + tRNA(Tyr) <=> AMP + Diphosphate + L-Tyrosyl-tRNA(Tyr) (R02918, EC 6.1.1.1). Catalysed by tyrosyl-tRNA synthetase: VY93_03400.
- L-Alanine => L-Alanyl-tRNA. ATP + L-Alanine + tRNA(Ala) <=> AMP + Diphosphate + L-Alanyl-tRNA (R03038, EC 6.1.1.7). Catalysed by alanyl-tRNA synthetase: VY93_02040.
- L-Arginine => L-Arginyl-tRNA(Arg). ATP + L-Arginine + tRNA(Arg) <=> AMP + Diphosphate + L-Arginyl-tRNA(Arg) (R03646, EC 6.1.1.19). Catalysed by arginyl-tRNA synthetase: VY93_01935.
- L-Asparagine => L-Asparaginyl-tRNA(Asn). ATP + L-Asparagine + tRNA(Asn) <=> AMP + Diphosphate + L-Asparaginyl-tRNA(Asn) (R03648, EC 6.1.1.22). Catalysed by asparaginyl-tRNA synthetase: VY93_02270.
- L-Asparaginyl-tRNA(Asn) => L-Aspartyl-tRNA(Asn). L-Asparaginyl-tRNA(Asn) + L-Glutamate + Orthophosphate + ADP <=> L-Aspartyl-tRNA(Asn) + L-Glutamine + ATP + H2O (R04212, EC 6.3.5.6). Catalysed by aspartyl-tRNA(Asn)/glutamyl-tRNA(Gln) amidotransferase subunit A: VY93_00510; aspartyl-tRNA(Asn)/glutamyl-tRNA(Gln) amidotransferase subunit B: VY93_00505; aspartyl-tRNA(Asn)/glutamyl-tRNA(Gln) amidotransferase subunit C: VY93_00515.
- L-Cysteine => L-Cysteinyl-tRNA(Cys). ATP + L-Cysteine + tRNA(Cys) <=> AMP + Diphosphate + L-Cysteinyl-tRNA(Cys) (R03650, EC 6.1.1.16). Catalysed by cysteinyl-tRNA synthetase: VY93_01940.
- L-Glutamate => L-Glutamyl-tRNA(Gln). ATP + L-Glutamate + tRNA(Gln) <=> AMP + Diphosphate + L-Glutamyl-tRNA(Gln) (R03651, EC 6.1.1.24). Catalysed by nondiscriminating glutamyl-tRNA synthetase: VY93_00550.
- Glutaminyl-tRNA => L-Glutamyl-tRNA(Gln). Glutaminyl-tRNA + L-Glutamate + Orthophosphate + ADP <=> L-Glutamyl-tRNA(Gln) + L-Glutamine + ATP + H2O (R03905, EC 6.3.5.7). Catalysed by aspartyl-tRNA(Asn)/glutamyl-tRNA(Gln) amidotransferase subunit A: VY93_00510; aspartyl-tRNA(Asn)/glutamyl-tRNA(Gln) amidotransferase subunit B: VY93_00505; aspartyl-tRNA(Asn)/glutamyl-tRNA(Gln) amidotransferase subunit C: VY93_00515.
- Glycine => Glycyl-tRNA(Gly). ATP + Glycine + tRNA(Gly) <=> AMP + Diphosphate + Glycyl-tRNA(Gly) (R03654, EC 6.1.1.14). Catalysed by glycyl-tRNA synthetase: VY93_02435.
- L-Histidine => L-Histidyl-tRNA(His). ATP + L-Histidine + tRNA(His) <=> AMP + Diphosphate + L-Histidyl-tRNA(His) (R03655, EC 6.1.1.21). Catalysed by histidyl-tRNA synthetase: VY93_02365.
- L-Isoleucine => L-Isoleucyl-tRNA(Ile). ATP + L-Isoleucine + tRNA(Ile) <=> AMP + Diphosphate + L-Isoleucyl-tRNA(Ile) (R03656, EC 6.1.1.5). Catalysed by isoleucyl-tRNA synthetase: VY93_03035.
- L-Leucine => L-Leucyl-tRNA. ATP + L-Leucine + tRNA(Leu) <=> AMP + Diphosphate + L-Leucyl-tRNA (R03657, EC 6.1.1.4). Catalysed by leucyl-tRNA synthetase: VY93_01695.
- L-Lysine => L-Lysyl-tRNA. ATP + L-Lysine + tRNA(Lys) <=> AMP + Diphosphate + L-Lysyl-tRNA (R03658, EC 6.1.1.6). Catalysed by lysyl-tRNA synthetase, class II: VY93_03345.
- L-Methionine => L-Methionyl-tRNA. ATP + L-Methionine + tRNA(Met) <=> AMP + Diphosphate + L-Methionyl-tRNA (R03659, EC 6.1.1.10). Catalysed by methionyl-tRNA synthetase: VY93_01655.
- L-Methionyl-tRNA + 10-Formyltetrahydrofolate <=> Tetrahydrofolate + N-Formylmethionyl-tRNA (R03940, EC 2.1.2.9). Catalysed by methionyl-tRNA formyltransferase: VY93_02855.
- L-Phenylalanine => L-Phenylalanyl-tRNA(Phe). ATP + L-Phenylalanine + tRNA(Phe) <=> AMP + Diphosphate + L-Phenylalanyl-tRNA(Phe) (R03660, EC 6.1.1.20). Catalysed by phenylalanyl-tRNA synthetase alpha chain: VY93_01680; phenylalanyl-tRNA synthetase beta chain: VY93_01670.
- L-Proline => L-Prolyl-tRNA(Pro). ATP + L-Proline + tRNA(Pro) <=> AMP + Diphosphate + L-Prolyl-tRNA(Pro) (R03661, EC 6.1.1.15). Catalysed by prolyl-tRNA synthetase: VY93_02680.
- L-Serine => L-Seryl-tRNA(Ser). ATP + L-Serine + tRNA(Ser) <=> AMP + Diphosphate + L-Seryl-tRNA(Ser) (R03662, EC 6.1.1.11). Catalysed by seryl-tRNA synthetase: VY93_03240.
- L-Threonine => L-Threonyl-tRNA(Thr). ATP + L-Threonine + tRNA(Thr) <=> AMP + Diphosphate + L-Threonyl-tRNA(Thr) (R03663, EC 6.1.1.3). Catalysed by threonyl-tRNA synthetase: VY93_00940.
- L-Tryptophan => L-Tryptophanyl-tRNA(Trp). ATP + L-Tryptophan + tRNA(Trp) <=> AMP + Diphosphate + L-Tryptophanyl-tRNA(Trp) (R03664, EC 6.1.1.2). Catalysed by tryptophanyl-tRNA synthetase: VY93_00935.
- L-Valine => L-Valyl-tRNA(Val). ATP + L-Valine + tRNA(Val) <=> AMP + Diphosphate + L-Valyl-tRNA(Val) (R03665, EC 6.1.1.9). Catalysed by valyl-tRNA synthetase: VY93_01630.
- L-Aspartate => L-Aspartyl-tRNA(Asp). tRNA(Asp) + L-Aspartate + ATP <=> L-Aspartyl-tRNA(Asp) + Diphosphate + AMP (R05577, EC 6.1.1.12). Catalysed by aspartyl-tRNA synthetase: VY93_02360.
- L-Glutamate => L-Glutamyl-tRNA(Glu). tRNA(Glu) + L-Glutamate + ATP <=> L-Glutamyl-tRNA(Glu) + Diphosphate + AMP (R05578, EC 6.1.1.24). Catalysed by nondiscriminating glutamyl-tRNA synthetase: VY93_00550.
- L-Serine => L-Seryl-tRNA(Sec). ATP + L-Serine + tRNA(Sec) <=> AMP + Diphosphate + L-Seryl-tRNA(Sec) (R08218, EC 6.1.1.11). Catalysed by seryl-tRNA synthetase: VY93_03240.

Other genes on the map:
- VY93_00370: tRNA-His [K14226]
- VY93_03605: tRNA-Trp [K14235]
